# Polyketide sugar unit biosynthesis - Listeria monocytogenes EGD-e (serotype 1/2a)
KEGG pathway lmo00523
Organism: Listeria monocytogenes EGD-e (serotype 1/2a) (Prokaryotes > Bacteria > Bacilli > Listeria)
The steps and any description are KEGG's general ones. This genome's genes are matched to them by orthology.
Class: Metabolism > Metabolism of terpenoids and polyketides

[dTDP-L-Rha biosynthesis, Glc-1P => dTDP-L-Rha (module M00793, complete in this genome)]
1) D-Glucose 1-phosphate => dTDP-glucose. dTTP + D-Glucose 1-phosphate <=> Diphosphate + dTDP-glucose (R02328, EC 2.7.7.24). Catalysed by glucose-1-phosphate thymidylyltransferase: lmo1081.
2) dTDP-glucose => dTDP-4-oxo-6-deoxy-D-glucose. dTDP-glucose <=> dTDP-4-oxo-6-deoxy-D-glucose + H2O (R06513, EC 4.2.1.46). Catalysed by dTDP-glucose 4,6-dehydratase: lmo1083.
3) dTDP-4-oxo-6-deoxy-D-glucose <=> dTDP-4-dehydro-beta-L-rhamnose (R06514, EC 5.1.3.13). Catalysed by dTDP-4-dehydrorhamnose 3,5-epimerase: lmo1082.
4) dTDP-4-dehydro-beta-L-rhamnose => dTDP-L-rhamnose. dTDP-L-rhamnose + NADP+ <=> dTDP-4-dehydro-beta-L-rhamnose + NADPH + H+ (R02777, EC 1.1.1.133). Catalysed by dTDP-4-dehydrorhamnose reductase: lmo1084.

[Compounds on the reference map, across all species]
D-Glucose 1-phosphate; dTDP-4-dehydro-beta-L-rhamnose; dTDP-glucose; dTDP-6-deoxy-beta-L-talose; dTDP-L-rhamnose; dTDP-4-amino-4,6-dideoxy-D-glucose; dTDP-D-glucuronate; dTDP-3,4-dioxo-2,6-dideoxy-D-glucose; dTDP-D-fucose; dTDP-4-dimethylamino-4,6-dideoxy-5-C-methyl-D-allose; dTDP-4-oxo-5-C-methyl-L-rhamnose; dTDP-4-amino-4,6-dideoxy-5-C-methyl-D-allose; dTDP-4-oxo-6-deoxy-D-glucose; dTDP-3-oxo-6-deoxy-D-glucose; dTDP-3-oxo-4,6-dideoxy-D-glucose; dTDP-3-amino-3,4,6-trideoxy-D-glucose; dTDP-D-desosamine; dTDP-6-deoxy-D-allose; dTDP-3-methyl-4-oxo-2,6-dideoxy-L-allose; dTDP-L-mycarose; Maltol; dTDP-L-megosamine; dTDP-L-olivose; dTDP-L-oleandrose; dTDP-4-oxo-2,6-dideoxy-D-glucose; dTDP-3-amino-3,6-dideoxy-D-glucose; dTDP-4-oxo-6-deoxy-D-allose; dTDP-4-oxo-2,6-dideoxy-L-mannose; dTDP-4-oxo-2,6-dideoxy-D-allose; dTDP-D-mycaminose; dTDP-3-amino-2,3,6-trideoxy-4-keto-D-glucose; dTDP-5-dimethyl-L-lyxose; dTDP-3-oxo-2,6-dideoxy-D-glucose; dTDP-2,6-dideoxy-D-kanosamine; dTDP-D-angolosamine; dTDP-4-oxo-2,3,6-trideoxy-D-glucose; dTDP-4-amino-2,3,4,6-tetradeoxy-D-glucose; dTDP-D-forosamine; dTDP-3-methyl-4-oxo-2,6-dideoxy-D-glucose; dTDP-3-amino-3,6-dideoxy-alpha-D-galactopyranose; dTDP-3-dimethylamino-3,6-dideoxy-alpha-D-galactopyranose; dTDP-3-dehydro-6-deoxy-alpha-D-galactopyranose; dTDP-3-acetamido-3,6-dideoxy-alpha-D-galactopyranose; dTDP-alpha-D-fucofuranose; dTDP-3-O-methyl-4-oxo-2,6-dideoxy-L-mannose; dTDP-3-N,N-dimethylamino-2,3,6-trideoxy-4-keto-D-glucose; dTDP-3-N,N-dimethylamino-4-oxo-2,3,6-trideoxy-L-allose; dTDP-4-hydroxyamino-4,6-dideoxy-alpha-D-glucose; dTDP-4-deoxy-4-thio-alpha-D-digitoxose; dTDP-3-O-methyl-beta-L-rhamnose; dTDP-4-oxo-alpha-D-xylose; dTDP-4-oxo-2-deoxy-alpha-D-pentos-2-ene; dTDP-4-oxo-2-deoxy-beta-L-xylose; dTDP-4-amino-2,4-dideoxy-beta-L-xylose; dTDP-4-methylamino-2,4-dideoxy-beta-L-xylose; dTDP-4-ethylamino-3-O-methyl-2,4-dideoxy-L-threo-pentopyranose; dTDP-3-methyl-4-oxo-alpha-D-ribopyranose; dTDP-madurosamine

[Modules complete in this genome]
  dTDP-L-Rha biosynthesis, Glc-1P => dTDP-L-Rha (M00793)

[Related pathways]
  Novobiocin biosynthesis; Amino sugar and nucleotide sugar metabolism; Streptomycin biosynthesis
